One subsystem of SRR9222247.asm1 (Gibbons-Lab/2021_microbiome_course_data), a genome-scale metabolic model of an organism or community that the file does not name: 5 reactions and 6 genes.
The model file names no subsystems; reactions are grouped by the subsystem or pathway that their identifiers have in BiGG, VMH, KEGG or MetaCyc, so a group may be only a fragment of its pathway.

- 4 Hydroxy 2 oxoglutarate <-> Glyoxylate + Pyruvate in the cytosol. 2-dehydro-3-deoxy-phosphogluconate aldolase (EC 4.1.3.16, 4.1.3.42), encoded by k79_113_14.
- Glyoxylate + H2O + Nicotinamide adenine dinucleotide -> 2 H+ + Nicotinamide adenine dinucleotide - reduced + Oxalate in the cytosol. Glyoxylate oxidase, encoded by k79_56_33 or k79_78_63.
- Glyoxylate + L-Serine <-> Glycine + Hydroxypyruvate in the cytosol. Serine-glyoxilate aminotransferase (EC 2.6.1.45), encoded by k79_86_2.
- Glycine + H2O + O2 -> Glyoxylate + Hydrogen peroxide + Ammonium in the cytosol. Glycine oxidase (EC 1.4.3.19, 1.4.3.3), encoded by k79_91_15.
- 2-Hydroxy-3-oxopropanoate + H+ + Nicotinamide adenine dinucleotide phosphate - reduced -> (R)-Glycerate + Nicotinamide adenine dinucleotide phosphate in the cytosol. Tartronate semialdehyde reductase (NADP), encoded by k79_71_69.

Subsystem: Glyoxylate and dicarboxylate metabolism